A KEGG organism pathway
Organism: Variovorax paradoxus B4 (Prokaryotes > Bacteria > Betaproteobacteria > Variovorax) (part 8 of 11)
Genes are placed on KEGG's reference pathway by orthology. The organism may not use every step.

## Further reactions
- Benzene-1,2,4-triol <=> 2-Maleylacetate. Benzene-1,2,4-triol + Oxygen <=> 2-Maleylacetate (R03891, EC 1.13.11.37). Catalysed by hydroxyquinol 1,2-dioxygenase: chqB (VAPA_2c02420), VAPA_2c10390.
- Benzene-1,2,4-triol <=> 3-Hydroxy-cis,cis-muconate. Benzene-1,2,4-triol + Oxygen <=> 3-Hydroxy-cis,cis-muconate (R04061, EC 1.13.11.37). Catalysed by hydroxyquinol 1,2-dioxygenase: chqB, VAPA_2c10390.
- 2,5-Dihydroxybenzoate <=> Maleylpyruvate. 2,5-Dihydroxybenzoate + Oxygen <=> Maleylpyruvate (R02656, EC 1.13.11.4). Catalysed by gentisate 1,2-dioxygenase: VAPA_1c04190, VAPA_1c06990.
- Maleylpyruvate <=> 3-Fumarylpyruvate (R03868, EC 5.2.1.4). Catalysed by maleylpyruvate isomerase: maiA (VAPA_1c06860).
- 3-Fumarylpyruvate <=> Fumarate + Pyruvate. 3-Fumarylpyruvate + H2O <=> Fumarate + Pyruvate (R01085, EC 3.7.1.20). Catalysed by fumarylpyruvate hydrolase: VAPA_1c04200, VAPA_1c07000, VAPA_1c21390, VAPA_1c36660.
- L-Phenylalanine <=> 2-Phenylacetamide. L-Phenylalanine + Oxygen <=> 2-Phenylacetamide + CO2 (R00698, EC 1.11.1.21). Catalysed by catalase-peroxidase: katG (VAPA_1c34170).
- L-Phenylalanine <=> L-Tyrosine. Tetrahydrobiopterin + L-Phenylalanine + Oxygen <=> Dihydrobiopterin + L-Tyrosine + H2O (R01795, EC 1.14.16.1). Catalysed by phenylalanine-4-hydroxylase: phhA (VAPA_1c49240).
- Mandelonitrile <=> Prunasin. Prunasin + H2O <=> Mandelonitrile + D-Glucose (R02558, EC 3.2.1.21). Catalysed by beta-glucosidase: bglX (VAPA_1c32140).
- Prunasin <=> Amygdalin. Prunasin + D-Glucose <=> Amygdalin + H2O (R02985, EC 3.2.1.21). Catalysed by beta-glucosidase: bglX.
- Quercetin <=> Isoquercitrin. Isoquercitrin + H2O <=> Quercetin + beta-D-Glucose (R13065, EC 3.2.1.21). Catalysed by beta-glucosidase: bglX.
- Ferulate <=> Feruloyl-CoA. Ferulate + CoA + ATP <=> Feruloyl-CoA + Products of ATP breakdown (R05744, EC 6.2.1.34). Catalysed by trans-feruloyl-CoA synthase: VAPA_1c00780, VAPA_1c45760.
- 4-Coumaryl alcohol <=> p-Hydroxyphenyl lignin (R04007, EC 1.11.1.21). Catalysed by catalase-peroxidase: katG.
- Coniferyl alcohol <=> Guaiacyl lignin (R02596, EC 1.11.1.21). Catalysed by catalase-peroxidase: katG.
- Sinapyl alcohol <=> Syringyl lignin (R03919, EC 1.11.1.21). Catalysed by catalase-peroxidase: katG.
- Itaconate <=> Itaconyl-CoA. ATP + Itaconate + CoA <=> ADP + Orthophosphate + Itaconyl-CoA (R02404, EC 6.2.1.5). Catalysed by succinyl-CoA synthetase alpha subunit: sucD2, sucD3; succinyl-CoA synthetase beta subunit: sucC1, sucC2.
- Itaconate <=> Itaconyl-CoA. Succinyl-CoA + Itaconate <=> Succinate + Itaconyl-CoA (R02407, EC 2.8.3.-). Catalysed by itaconate CoA-transferase: VAPA_1c21480, VAPA_2c05860.
- D-Fructose 6-phosphate <=> D-Fructose 1,6-bisphosphate. Diphosphate + D-Fructose 6-phosphate <=> Orthophosphate + D-Fructose 1,6-bisphosphate (R00764, EC 2.7.1.90). Catalysed by ATP-dependent phosphofructokinase / diphosphate-dependent phosphofructokinase: VAPA_1c05200.
- D-Ribulose 5-phosphate <=> D-Ribulose. ATP + D-Ribulose <=> ADP + D-Ribulose 5-phosphate (R01526, EC 2.7.1.16). Catalysed by ribulokinase: VAPA_1c04060.
- GTP <=> Guanosine 3'-diphosphate 5'-triphosphate. ATP + GTP <=> AMP + Guanosine 3'-diphosphate 5'-triphosphate (R00429, EC 2.7.6.5). Catalysed by GTP pyrophosphokinase: VAPA_1c29670; GTP diphosphokinase / guanosine-3',5'-bis(diphosphate) 3'-diphosphatase: VAPA_1c44980.
- Guanosine 3'-diphosphate 5'-triphosphate <=> Guanosine 3',5'-bis(diphosphate). Guanosine 3'-diphosphate 5'-triphosphate + H2O <=> Guanosine 3',5'-bis(diphosphate) + Orthophosphate (R03409, EC 3.6.1.11, 3.6.1.40). Catalysed by exopolyphosphatase / guanosine-5'-triphosphate,3'-diphosphate pyrophosphatase: VAPA_1c24500.
- Guanosine 3',5'-bis(diphosphate) <=> GDP. Guanosine 3',5'-bis(diphosphate) + H2O <=> GDP + Diphosphate (R00336, EC 3.1.7.2). Catalysed by GTP diphosphokinase / guanosine-3',5'-bis(diphosphate) 3'-diphosphatase: VAPA_1c44980.
- GDP <=> GTP. GTP + Pyruvate <=> GDP + Phosphoenolpyruvate (R00430, EC 2.7.1.40). Catalysed by pyruvate kinase: pyk, pykA.
- GTP <=> 3',5'-Cyclic GMP. GTP <=> 3',5'-Cyclic GMP + Diphosphate (R00434, EC 4.6.1.1). Catalysed by adenylate cyclase: VAPA_1c01140, VAPA_1c27540, VAPA_1c45900, VAPA_1c53950.
- Xanthosine 5'-phosphate <=> Xanthosine. Xanthosine 5'-phosphate + H2O <=> Xanthosine + Orthophosphate (R02719, EC 3.1.3.5). Catalysed by 5'-nucleotidase: VAPA_1c11240, VAPA_1c35900; 5'/3'-nucleotidase: surE.
- Xanthosine <=> Xanthine. Xanthosine + Orthophosphate <=> Xanthine + alpha-D-Ribose 1-phosphate (R02297, EC 2.4.2.1). Catalysed by purine/pyrimidine-nucleoside phosphorylase: VAPA_1c38950.
- dGTP <=> dGMP. dGTP + H2O <=> dGMP + Diphosphate (R01855, EC 3.6.1.-). Catalysed by XTP/dITP diphosphohydrolase: VAPA_1c44910.
- dGTP <=> Deoxyguanosine. dGTP + H2O <=> Deoxyguanosine + Triphosphate (R01856, EC 3.1.5.1). Catalysed by dGTPase: VAPA_1c12060.
- Deoxyguanosine <=> dGMP. dGMP + H2O <=> Deoxyguanosine + Orthophosphate (R01968, EC 3.1.3.5, 3.1.3.89). Catalysed by 5'-nucleotidase: VAPA_1c11240, VAPA_1c35900; 5'/3'-nucleotidase: surE; 5'-nucleotidase: VAPA_1c44850.
- Dihydrofolate <=> Folate. Dihydrofolate + NAD+ <=> Folate + NADH + H+ (R02235, EC 1.5.1.3). Catalysed by dihydrofolate reductase: VAPA_1c17520.
- Folate <=> Tetrahydrofolate. Tetrahydrofolate + 2 NAD+ <=> Folate + 2 NADH + 2 H+ (R00937, EC 1.5.1.3). Catalysed by dihydrofolate reductase: VAPA_1c17520.
- Tetrahydrofolate <=> 10-Formyltetrahydrofolate. 10-Formyltetrahydrofolate + H2O <=> Formate + Tetrahydrofolate (R00944, EC 3.5.1.10). Catalysed by formyltetrahydrofolate deformylase: purU (VAPA_1c49550).
- Folinic acid <=> 5,10-Methenyltetrahydrofolate. ATP + Folinic acid + H+ <=> ADP + Orthophosphate + 5,10-Methenyltetrahydrofolate (R02301, EC 6.3.3.2). Catalysed by 5-formyltetrahydrofolate cyclo-ligase: VAPA_1c10470.
- Tetrahydrofolate <=> 10-Formyltetrahydrofolate. L-Methionyl-tRNA + 10-Formyltetrahydrofolate <=> Tetrahydrofolate + N-Formylmethionyl-tRNA (R03940, EC 2.1.2.9). Catalysed by methionyl-tRNA formyltransferase: fmt (VAPA_1c53020).
- Tetrahydrofolate <=> 5,10-Methenyltetrahydrofolate. 5'-Phosphoribosylglycinamide + 5,10-Methenyltetrahydrofolate + H2O <=> 5'-Phosphoribosyl-N-formylglycinamide + Tetrahydrofolate (R04326, EC 2.1.2.2). Catalysed by phosphoribosylglycinamide formyltransferase 1: purN.
- Folate <=> Tetrahydrofolate. Tetrahydrofolate + 2 NADP+ <=> Folate + 2 NADPH + 2 H+ (R00940, EC 1.5.1.3). Catalysed by dihydrofolate reductase: VAPA_1c17520.
- Dihydrofolate <=> Folate. Dihydrofolate + NADP+ <=> Folate + NADPH + H+ (R02236, EC 1.5.1.3). Catalysed by dihydrofolate reductase: VAPA_1c17520.
- L-Methionine <=> Methanethiol. O-Acetyl-L-homoserine + Methanethiol <=> L-Methionine + Acetate (R00651, EC 2.5.1.49). Catalysed by O-acetylhomoserine (thiol)-lyase: VAPA_1c17680, VAPA_1c25800.
- Thiosulfate <=> Sulfite. Thiosulfate + Cyanide ion <=> Sulfite + Thiocyanate (R01931, EC 2.8.1.1). Catalysed by thiosulfate/3-mercaptopyruvate sulfurtransferase: VAPA_1c16610, VAPA_2c11110.
- P1,P4-Bis(5'-adenosyl)tetraphosphate <=> ADP. P1,P4-Bis(5'-adenosyl)tetraphosphate + H2O <=> 2 ADP (R00125, EC 3.6.1.41). Catalysed by bis(5'-nucleosyl)-tetraphosphatase (symmetrical): apaH (VAPA_1c39750).
- AMP <=> Adenine. AMP + H2O <=> Adenine + D-Ribose 5-phosphate (R00182, EC 3.2.2.4). Catalysed by AMP nucleosidase: VAPA_1c51450.
- AMP <=> Adenosine. ATP + Adenosine <=> ADP + AMP (R00185, EC 2.7.1.20). Catalysed by adenosine kinase: VAPA_1c10050.
- Adenosine <=> Adenine. Adenosine + Orthophosphate <=> Adenine + alpha-D-Ribose 1-phosphate (R01561, EC 2.4.2.1). Catalysed by purine-nucleoside/S-methyl-5'-thioadenosine phosphorylase / adenosine deaminase: VAPA_1c21410; purine/pyrimidine-nucleoside phosphorylase: VAPA_1c38950.
- ATP <=> 3',5'-Cyclic AMP. ATP <=> 3',5'-Cyclic AMP + Diphosphate (R00089, EC 4.6.1.1). Catalysed by adenylate cyclase: VAPA_1c01140, VAPA_1c27540, VAPA_1c45900, VAPA_1c53950.
- 3',5'-Cyclic AMP <=> AMP. 3',5'-Cyclic AMP + H2O <=> AMP (R00191, EC 3.1.4.53). Catalysed by 3',5'-cyclic-AMP phosphodiesterase: VAPA_1c13270, VAPA_1c20760.
- dATP <=> dADP. dATP + Pyruvate <=> dADP + Phosphoenolpyruvate (R01138, EC 2.7.1.40). Catalysed by pyruvate kinase: pyk, pykA.
- dADP <=> dAMP. ATP + dAMP <=> ADP + dADP (R01547, EC 2.7.4.3). Catalysed by adenylate kinase: adk.
- dAMP <=> Deoxyadenosine. dAMP + H2O <=> Deoxyadenosine + Orthophosphate (R02088, EC 3.1.3.5, 3.1.3.89). Catalysed by 5'-nucleotidase: VAPA_1c11240, VAPA_1c35900; 5'/3'-nucleotidase: surE; 5'-nucleotidase: VAPA_1c44850.
- Sulfite <=> Sulfate. Sulfite + Quinone + H2O <=> Sulfate + Hydroquinone (R11487, EC 1.8.5.6). Catalysed by sulfite dehydrogenase (quinone) subunit SoeA: VAPA_1c39270; sulfite dehydrogenase (quinone) subunit SoeB: VAPA_1c39260; sulfite dehydrogenase (quinone) subunit SoeC: VAPA_1c39250.
- Methanesulfonic acid <=> Sulfite. Methanesulfonic acid + Reduced FMN + Oxygen <=> FMN + Sulfite + H2O + Formaldehyde (R10206, EC 1.14.14.34, 1.14.14.5). Catalysed by FMN reductase: ssuE (VAPA_1c25730); alkanesulfonate monooxygenase: ssuD (VAPA_1c25770), VAPA_1c39880.
- Cob(I)yrinate a,c diamide <=> Adenosyl cobyrinate a,c diamide. Cob(I)yrinate a,c diamide + ATP <=> Adenosyl cobyrinate a,c diamide + Triphosphate (R05220, EC 2.5.1.17). Catalysed by cob(I)alamin adenosyltransferase: VAPA_1c00530; cob(I)alamin adenosyltransferase: VAPA_1c29990.
- Hypoxanthine <=> Adenine. Adenine + H2O <=> Hypoxanthine + Ammonia (R01244, EC 3.5.4.2). Catalysed by adenine deaminase: VAPA_1c40070.
- IMP <=> GMP. IMP + Ammonia + NADP+ <=> GMP + NADPH + H+ (R01134, EC 1.7.1.7). Catalysed by GMP reductase: guaC (VAPA_1c16300).
- Dimethylallyl diphosphate <=> tRNA containing 6-isopentenyladenosine. Dimethylallyl diphosphate + tRNA adenine <=> Diphosphate + tRNA containing 6-isopentenyladenosine (R01122, EC 2.5.1.75). Catalysed by tRNA dimethylallyltransferase: miaA (VAPA_1c35760).
- 3-Methyl-2-oxobutanoic acid <=> L-Valine. L-Valine + Pyruvate <=> 3-Methyl-2-oxobutanoic acid + L-Alanine (R01215, EC 2.6.1.66). Catalysed by alanine-synthesizing transaminase: alaA.
- 3-Methyl-2-oxobutanoic acid <=> [Dihydrolipoyllysine-residue (2-methylpropanoyl)transferase] S-(2-methylpropanoyl)dihydrolipoyllysine. 3-Methyl-2-oxobutanoic acid + Enzyme N6-(lipoyl)lysine <=> [Dihydrolipoyllysine-residue (2-methylpropanoyl)transferase] S-(2-methylpropanoyl)dihydrolipoyllysine + CO2 (R01701, EC 1.2.4.4). Catalysed by 2-oxoisovalerate dehydrogenase E1 component subunit alpha: bkdA1; 2-oxoisovalerate dehydrogenase E1 component subunit beta: bkdA2.
- 2-Oxobutanoate <=> 2-(alpha-Hydroxypropyl)thiamine diphosphate. 2-Oxobutanoate + Thiamin diphosphate <=> 2-(alpha-Hydroxypropyl)thiamine diphosphate + CO2 (R10996, EC 1.2.4.4). Catalysed by 2-oxoisovalerate dehydrogenase E1 component subunit alpha: bkdA1; 2-oxoisovalerate dehydrogenase E1 component subunit beta: bkdA2.
- 2-(alpha-Hydroxypropyl)thiamine diphosphate <=> Enzyme N6-(S-propyldihydrolipoyl)lysine. 2-(alpha-Hydroxypropyl)thiamine diphosphate + Enzyme N6-(lipoyl)lysine <=> Enzyme N6-(S-propyldihydrolipoyl)lysine + Thiamin diphosphate (R10997, EC 1.2.4.4). Catalysed by 2-oxoisovalerate dehydrogenase E1 component subunit alpha: bkdA1; 2-oxoisovalerate dehydrogenase E1 component subunit beta: bkdA2.
- (S)-3-Methyl-2-oxopentanoic acid <=> [Dihydrolipoyllysine-residue (2-methylpropanoyl)transferase] S-(2-methylbutanoyl)dihydrolipoyllysine. (S)-3-Methyl-2-oxopentanoic acid + Enzyme N6-(lipoyl)lysine <=> [Dihydrolipoyllysine-residue (2-methylpropanoyl)transferase] S-(2-methylbutanoyl)dihydrolipoyllysine + CO2 (R04225, EC 1.2.4.4). Catalysed by 2-oxoisovalerate dehydrogenase E1 component subunit alpha: bkdA1; 2-oxoisovalerate dehydrogenase E1 component subunit beta: bkdA2.
- (S)-2-Methylbutanoyl-CoA <=> [Dihydrolipoyllysine-residue (2-methylpropanoyl)transferase] S-(2-methylbutanoyl)dihydrolipoyllysine. (S)-2-Methylbutanoyl-CoA + Enzyme N6-(dihydrolipoyl)lysine <=> CoA + [Dihydrolipoyllysine-residue (2-methylpropanoyl)transferase] S-(2-methylbutanoyl)dihydrolipoyllysine (R03174, EC 2.3.1.168). Catalysed by 2-oxoisovalerate dehydrogenase E2 component (dihydrolipoyl transacylase): bkdB.
- D-Fructose <=> D-Fructose 6-phosphate. ATP + D-Fructose <=> ADP + D-Fructose 6-phosphate (R00760, EC 2.7.1.4). Catalysed by fructokinase: VAPA_1c11710.
- D-Fructose 1-phosphate <=> Glycerone phosphate. D-Fructose 1-phosphate <=> Glycerone phosphate + D-Glyceraldehyde (R02568, EC 4.1.2.13). Catalysed by fructose-bisphosphate aldolase, class I: VAPA_1c25650; fructose-bisphosphate aldolase, class II: VAPA_1c30880, fba.
- D-Mannose <=> D-Mannose 6-phosphate. Protein N(pi)-phospho-L-histidine + D-Mannose <=> Protein histidine + D-Mannose 6-phosphate (R02630, EC 2.7.1.191). Catalysed by mannose PTS system EIIA component: VAPA_1c50800.
- alpha-D-Glucose <=> beta-D-Glucose (R01602, EC 5.1.3.3). Catalysed by aldose 1-epimerase: VAPA_1c10920.
- beta-D-Glucose <=> beta-D-Glucose 6-phosphate. ATP + beta-D-Glucose <=> ADP + beta-D-Glucose 6-phosphate (R01600, EC 2.7.1.2). Catalysed by glucokinase: VAPA_1c10360.
- CTP <=> CMP. CTP + H2O <=> CMP + Diphosphate (R00515, EC 3.6.1.-). Catalysed by nucleoside triphosphate pyrophosphatase: maf (VAPA_1c28570).
- CMP <=> Cytidine. CMP + H2O <=> Cytidine + Orthophosphate (R00511, EC 3.1.3.5). Catalysed by 5'-nucleotidase: VAPA_1c11240, VAPA_1c35900; 5'/3'-nucleotidase: surE.
- Uracil <=> Cytosine. Cytosine + H2O <=> Uracil + Ammonia (R00974, EC 3.5.4.1). Catalysed by cytosine/creatinine deaminase: codA (VAPA_1c28920), VAPA_1c49120, VAPA_1c53320.
- Cytidine <=> Cytosine. Cytidine + Orthophosphate <=> Cytosine + alpha-D-Ribose 1-phosphate (R02296, EC 2.4.2.2). Catalysed by purine/pyrimidine-nucleoside phosphorylase: VAPA_1c38950.
- dCTP <=> dUTP. dCTP + H2O <=> dUTP + Ammonia (R02325, EC 3.5.4.13). Catalysed by dCTP deaminase: dcd (VAPA_1c39970).
- dUDP <=> dUMP. ATP + dUMP <=> ADP + dUDP (R02098, EC 2.7.4.9). Catalysed by dTMP kinase: tmk.
- (S)-5-Amino-3-oxohexanoic acid <=> L-3-Aminobutyryl-CoA. (S)-5-Amino-3-oxohexanoic acid + Acetyl-CoA <=> L-3-Aminobutyryl-CoA + Acetoacetate (R10564, EC 2.3.1.247). Catalysed by 3-keto-5-aminohexanoate cleavage enzyme: VAPA_1c00810.
- D-Lysine <=> 6-Amino-2-oxohexanoate. D-Lysine + 2-Oxo acid <=> 6-Amino-2-oxohexanoate + D-Amino acid (R02851, EC 2.6.1.21). Catalysed by D-alanine transaminase: VAPA_1c50610.
- L-Serine <=> 5,10-Methylenetetrahydromethanopterin. L-Serine + 5,6,7,8-Tetrahydromethanopterin <=> 5,10-Methylenetetrahydromethanopterin + Glycine + H2O (R09099, EC 2.1.2.1). Catalysed by glycine hydroxymethyltransferase: glyA.
- D-Glycerate <=> 2-Hydroxy-3-oxopropanoate. D-Glycerate + NAD+ <=> 2-Hydroxy-3-oxopropanoate + NADH + H+ (R01745, EC 1.1.1.60). Catalysed by 2-hydroxy-3-oxopropionate reductase: VAPA_1c40950.
- D-Glycerate <=> 2-Hydroxy-3-oxopropanoate. D-Glycerate + NADP+ <=> 2-Hydroxy-3-oxopropanoate + NADPH + H+ (R01747, EC 1.1.1.60). Catalysed by 2-hydroxy-3-oxopropionate reductase: VAPA_1c40950.
- N-Acetyl-D-glucosamine <=> N-Acetyl-alpha-D-glucosamine 1-phosphate. N-Acetyl-D-glucosamine + ATP <=> N-Acetyl-alpha-D-glucosamine 1-phosphate + ADP (R08968, EC 2.7.1.162, 2.7.1.-). Catalysed by N-acetylmuramate 1-kinase: VAPA_1c54870.
- Chitobiose <=> N-Acetyl-D-glucosamine. Chitobiose + H2O <=> 2 N-Acetyl-D-glucosamine (R00022, EC 3.2.1.52). Catalysed by beta-N-acetylhexosaminidase: nagZ (VAPA_1c15000).
- Uroporphyrinogen I <=> Coproporphyrinogen I. Uroporphyrinogen I <=> Coproporphyrinogen I + 4 CO2 (R04972, EC 4.1.1.37). Catalysed by uroporphyrinogen decarboxylase: hemE.
- Heme <=> Heme O. Heme + H2O + trans,trans-Farnesyl diphosphate <=> Heme O + Diphosphate (R07411, EC 2.5.1.141). Catalysed by heme o synthase: ctaB (VAPA_1c45550).
- Heme O <=> Heme A. Heme O + H2O + 2 Acceptor <=> Heme A + 2 Reduced acceptor (R07412, EC 1.17.99.9). Catalysed by heme a synthase: VAPA_1c45560.
- L-Proline <=> Hydroxyproline. L-Proline + 2-Oxoglutarate + Oxygen <=> Hydroxyproline + Succinate + CO2 (R01252, EC 1.14.11.2). Catalysed by prolyl 4-hydroxylase: VAPA_1c13750, VAPA_1c37020.
- Hydroxyproline <=> L-1-Pyrroline-3-hydroxy-5-carboxylate. Hydroxyproline + NAD+ <=> L-1-Pyrroline-3-hydroxy-5-carboxylate + NADH + H+ (R03291, EC 1.5.1.2). Catalysed by pyrroline-5-carboxylate reductase: proC.
- Hydroxyproline <=> L-1-Pyrroline-3-hydroxy-5-carboxylate. Hydroxyproline + NADP+ <=> L-1-Pyrroline-3-hydroxy-5-carboxylate + NADPH + H+ (R03293, EC 1.5.1.2). Catalysed by pyrroline-5-carboxylate reductase: proC.
- alpha-D-Ribose 1-phosphate <=> D-Ribose 5-phosphate (R01057, EC 5.4.2.2). Catalysed by phosphoglucomutase: VAPA_1c26100.
- UMP <=> UTP. UTP + H2O <=> UMP + Diphosphate (R00662, EC 3.6.1.-). Catalysed by nucleoside triphosphate pyrophosphatase: maf; UTP pyrophosphatase: VAPA_1c15010.
- UMP <=> Uridine. UMP + H2O <=> Uridine + Orthophosphate (R00963, EC 3.1.3.5). Catalysed by 5'-nucleotidase: VAPA_1c11240, VAPA_1c35900; 5'/3'-nucleotidase: surE.
- UMP <=> Uracil. UMP + Diphosphate <=> Uracil + 5-Phospho-alpha-D-ribose 1-diphosphate (R00966, EC 2.4.2.9). Catalysed by uracil phosphoribosyltransferase: upp (VAPA_1c28850); pyrimidine operon attenuation protein / uracil phosphoribosyltransferase: pyrR (VAPA_1c47560).
- Riboflavin <=> FMN. FMN + H2O <=> Riboflavin + Orthophosphate (R00548, EC 3.1.3.102). Catalysed by FMN hydrolase / 5-amino-6-(5-phospho-D-ribitylamino)uracil phosphatase: VAPA_1c30560.
- Thiamin diphosphate <=> Thiamin monophosphate. Thiamin diphosphate + H2O <=> Thiamin monophosphate + Orthophosphate (R00615, EC 3.6.1.-). Catalysed by ribosome biogenesis GTPase / thiamine phosphate phosphatase: rsgA.
- Thiamin diphosphate <=> Thiamin triphosphate. Thiamin diphosphate + ADP <=> Thiamin triphosphate + AMP (R11319, EC 2.7.4.3). Catalysed by adenylate kinase: adk.
- 1-Phosphatidyl-D-myo-inositol <=> Inositol 1-phosphate. 1-Phosphatidyl-D-myo-inositol + H2O <=> Inositol 1-phosphate + 1,2-Diacyl-sn-glycerol (R03332, EC 3.1.4.3). Catalysed by phospholipase C: VAPA_1c09440, VAPA_1c11210, VAPA_1c11220, VAPA_1c32160.
- Inositol 1-phosphate <=> myo-Inositol. Inositol 1-phosphate + H2O <=> myo-Inositol + Orthophosphate (R01185, EC 3.1.3.25). Catalysed by myo-inositol-1(or 4)-monophosphatase: suhB.
- Menaquinone <=> Menaquinol. Menaquinone + H+ + NADH <=> Menaquinol + NAD+ (R02964, EC 1.6.5.2). Catalysed by NAD(P)H dehydrogenase (quinone): VAPA_1c21670, VAPA_1c49110, VAPA_1c53280; NAD(P)H dehydrogenase (quinone): VAPA_1c31930, wrbA (VAPA_2c08900).
- 4-Hydroxybenzoate <=> 3,4-Dihydroxybenzoate. 4-Hydroxybenzoate + Oxygen + NADPH + H+ <=> 3,4-Dihydroxybenzoate + NADP+ + H2O (R01298, EC 1.14.13.2). Catalysed by p-hydroxybenzoate 3-monooxygenase: VAPA_1c25220.
- 2-Polyprenyl-6-methoxy-1,4-benzoquinone <=> 2-Polyprenyl-3-methyl-6-methoxy-1,4-benzoquinone. 2-Polyprenyl-6-methoxy-1,4-benzoquinone + S-Adenosyl-L-methionine <=> 2-Polyprenyl-3-methyl-6-methoxy-1,4-benzoquinone + S-Adenosyl-L-homocysteine (R08774). Catalysed by demethylmenaquinone methyltransferase / 2-methoxy-6-polyprenyl-1,4-benzoquinol methylase: VAPA_1c28640, ubiE.
- 2-Polyprenyl-3-methyl-6-methoxy-1,4-benzoquinone <=> 2-Polyprenyl-3-methyl-5-hydroxy-6-methoxy-1,4-benzoquinone. 2-Polyprenyl-3-methyl-6-methoxy-1,4-benzoquinone + Reduced acceptor + Oxygen <=> 2-Polyprenyl-3-methyl-5-hydroxy-6-methoxy-1,4-benzoquinone + Acceptor + H2O (R08775, EC 1.14.13.-). Catalysed by 3-demethoxyubiquinol 3-hydroxylase: coq.
- Links Ubiquinol and Ubiquinone. 2 Ubiquinol + Oxygen + 4 H+ <=> 2 Ubiquinone + 2 H2O + 4 H+ (R11325, EC 7.1.1.7). Catalysed by cytochrome bd ubiquinol oxidase subunit I: cydA (VAPA_1c34620); cytochrome bd ubiquinol oxidase subunit II: cydB (VAPA_1c34610).
- Links Ubiquinol and Ubiquinone. 2 Ubiquinol + Oxygen + 8 H+ <=> 2 Ubiquinone + 2 H2O + 8 H+ (R11335, EC 7.1.1.3). Catalysed by cytochrome o ubiquinol oxidase subunit II: cyoA (VAPA_1c41930); cytochrome o ubiquinol oxidase subunit I: cyoB (VAPA_1c41940).
- meso-2,6-Diaminoheptanedioate <=> UDP-N-acetylmuramoyl-L-alanyl-gamma-D-glutamyl-meso-2,6-diaminopimelate. ATP + UDP-N-acetylmuramoyl-L-alanyl-D-glutamate + meso-2,6-Diaminoheptanedioate <=> ADP + Orthophosphate + UDP-N-acetylmuramoyl-L-alanyl-gamma-D-glutamyl-meso-2,6-diaminopimelate (R02788, EC 6.3.2.13). Catalysed by UDP-N-acetylmuramoyl-L-alanyl-D-glutamate--2,6-diaminopimelate ligase: murE (VAPA_1c09670).
- UDP-N-acetylmuramoyl-L-alanyl-gamma-D-glutamyl-meso-2,6-diaminopimelate <=> UDP-N-acetylmuramoyl-L-alanyl-D-glutamyl-6-carboxy-L-lysyl-D-alanyl-D-alanine. ATP + UDP-N-acetylmuramoyl-L-alanyl-gamma-D-glutamyl-meso-2,6-diaminopimelate + D-Alanyl-D-alanine <=> ADP + Orthophosphate + UDP-N-acetylmuramoyl-L-alanyl-D-glutamyl-6-carboxy-L-lysyl-D-alanyl-D-alanine (R04617, EC 6.3.2.10). Catalysed by UDP-N-acetylmuramoyl-tripeptide--D-alanyl-D-alanine ligase: murF (VAPA_1c09680).
- UDP-N-acetylmuramoyl-L-alanyl-D-glutamyl-6-carboxy-L-lysyl-D-alanyl-D-alanine <=> Undecaprenyl-diphospho-N-acetylmuramoyl-L-alanyl-D-glutamyl-meso-2,6-diaminopimeloyl-D-alanyl-D-alanine. UDP-N-acetylmuramoyl-L-alanyl-D-glutamyl-6-carboxy-L-lysyl-D-alanyl-D-alanine + di-trans,poly-cis-Undecaprenyl phosphate <=> UMP + Undecaprenyl-diphospho-N-acetylmuramoyl-L-alanyl-D-glutamyl-meso-2,6-diaminopimeloyl-D-alanyl-D-alanine (R05630, EC 2.7.8.13). Catalysed by phospho-N-acetylmuramoyl-pentapeptide-transferase: mraY (VAPA_1c09690).
- Undecaprenyl-diphospho-N-acetylmuramoyl-L-alanyl-D-glutamyl-meso-2,6-diaminopimeloyl-D-alanyl-D-alanine <=> Undecaprenyl-diphospho-N-acetylmuramoyl-(N-acetylglucosamine)-L-alanyl-D-glutamyl-meso-2,6-diaminopimeloyl-D-alanyl-D-alanine. Undecaprenyl-diphospho-N-acetylmuramoyl-L-alanyl-D-glutamyl-meso-2,6-diaminopimeloyl-D-alanyl-D-alanine + UDP-N-acetyl-alpha-D-glucosamine <=> Undecaprenyl-diphospho-N-acetylmuramoyl-(N-acetylglucosamine)-L-alanyl-D-glutamyl-meso-2,6-diaminopimeloyl-D-alanyl-D-alanine + UDP (R05032, EC 2.4.1.227). Catalysed by UDP-N-acetylglucosamine--N-acetylmuramyl-(pentapeptide) pyrophosphoryl-undecaprenol N-acetylglucosamine transferase: murG (VAPA_1c09720).
- Sucrose <=> D-Glucose + D-Fructose. Sucrose + H2O <=> D-Fructose + D-Glucose (R00801, EC 3.2.1.20). Catalysed by alpha-glucosidase: VAPA_1c04960.
- UDP-glucose <=> alpha,alpha'-Trehalose 6-phosphate. UDP-glucose + alpha-D-Glucose 6-phosphate <=> UDP + alpha,alpha'-Trehalose 6-phosphate (R02737, EC 2.4.1.15). Catalysed by trehalose 6-phosphate synthase: otsA (VAPA_1c10390).
- alpha,alpha'-Trehalose 6-phosphate <=> alpha,alpha-Trehalose. alpha,alpha'-Trehalose 6-phosphate + H2O <=> alpha,alpha-Trehalose + Orthophosphate (R02778, EC 3.1.3.12). Catalysed by trehalose 6-phosphate phosphatase: VAPA_1c10410.
- Cellobiose <=> D-Glucose. Cellobiose + H2O <=> 2 D-Glucose (R00306, EC 3.2.1.21). Catalysed by beta-glucosidase: bglX.
- Cellodextrin <=> Cellobiose. Cellodextrin + (n-2) H2O <=> (n-2) D-Glucose + Cellobiose (R02887, EC 3.2.1.21). Catalysed by beta-glucosidase: bglX.
- beta-D-Glucoside <=> D-Glucose. beta-D-Glucoside + H2O <=> D-Glucose + ROH (R03527, EC 3.2.1.21). Catalysed by beta-glucosidase: bglX.
- D-Glucuronolactone <=> D-Glucarate. D-Glucuronolactone + NAD+ + 2 H2O <=> D-Glucarate + NADH + H+ (R02957, EC 1.2.1.3). Catalysed by aldehyde dehydrogenase (NAD+): VAPA_1c22630, VAPA_1c24830, VAPA_2c00150, VAPA_2c06890, VAPA_2c08450, VAPA_2c09910, VAPA_2c10470.
- D-Glucarate <=> 5-Dehydro-4-deoxy-D-glucarate. D-Glucarate <=> 5-Dehydro-4-deoxy-D-glucarate + H2O (R02752, EC 4.2.1.40). Catalysed by glucarate dehydratase: gudD (VAPA_1c18200).
- 5-Dehydro-4-deoxy-D-glucarate <=> 2,5-Dioxopentanoate. 5-Dehydro-4-deoxy-D-glucarate <=> 2,5-Dioxopentanoate + H2O + CO2 (R02279, EC 4.2.1.41). Catalysed by 5-dehydro-4-deoxyglucarate dehydratase: kdgD (VAPA_1c18170).
- 2,5-Dioxopentanoate <=> 2-Oxoglutarate. 2,5-Dioxopentanoate + NAD+ + H2O <=> 2-Oxoglutarate + NADH + H+ (R11768, EC 1.2.1.-). Catalysed by alpha-ketoglutaric semialdehyde dehydrogenase: VAPA_1c10960, VAPA_1c18210, VAPA_2c08070.
- D-Glucarate <=> 2-Dehydro-3-deoxy-D-glucarate. D-Glucarate <=> 2-Dehydro-3-deoxy-D-glucarate + H2O (R08056, EC 4.2.1.40). Catalysed by glucarate dehydratase: gudD.
- 2-Dehydro-3-deoxy-L-arabinonate <=> 2,5-Dioxopentanoate. 2-Dehydro-3-deoxy-L-arabinonate <=> 2,5-Dioxopentanoate + H2O (R02278, EC 4.2.1.43). Catalysed by 2-keto-3-deoxy-L-arabinonate dehydratase: VAPA_1c11050, dapA (VAPA_2c00550).
- 3-Dehydro-L-gulonate <=> 3-Dehydro-L-gulonate 6-phosphate. 3-Dehydro-L-gulonate + ATP <=> 3-Dehydro-L-gulonate 6-phosphate + ADP (R07127, EC 2.7.1.53). Catalysed by L-xylulokinase: VAPA_1c04520.
- L-Xylulose <=> L-Xylulose 5-phosphate. ATP + L-Xylulose <=> ADP + L-Xylulose 5-phosphate (R01901, EC 2.7.1.53). Catalysed by L-xylulokinase: VAPA_1c04520.
- L-Arabinonate <=> 2-Dehydro-3-deoxy-L-arabinonate. L-Arabinonate <=> 2-Dehydro-3-deoxy-L-arabinonate + H2O (R02522, EC 4.2.1.25). Catalysed by L-arabonate dehydrase: ilvD2 (VAPA_1c11040), VAPA_1c38130.
- O-Succinyl-L-homoserine <=> L-Homocysteine. O-Succinyl-L-homoserine + Hydrogen sulfide <=> L-Homocysteine + Succinate (R01288, EC 2.5.1.-). Catalysed by O-succinylhomoserine sulfhydrylase: VAPA_1c38880.
- Indole-3-acetaldehyde <=> Indole-3-acetate. Indole-3-acetaldehyde + NAD+ + H2O <=> Indole-3-acetate + NADH + H+ (R02678, EC 1.2.1.3). Catalysed by aldehyde dehydrogenase (NAD+): VAPA_1c22630, VAPA_1c24830, VAPA_2c00150, VAPA_2c06890, VAPA_2c08450, VAPA_2c09910, VAPA_2c10470.
- (Indol-3-yl)acetamide <=> Indole-3-acetate. (Indol-3-yl)acetamide + H2O <=> Indole-3-acetate + Ammonia (R03096, EC 3.5.1.4, 3.5.1.-). Catalysed by amidase: amiE, VAPA_1c07640, VAPA_1c08850, VAPA_1c09110, VAPA_1c37100, VAPA_1c47700, VAPA_1c54580, VAPA_2c00300, VAPA_2c11360, VAPA_2c11420; indoleacetamide hydrolase: VAPA_1c24170, VAPA_2c12210.
- (Indol-3-yl)acetamide <=> 3-Indoleacetonitrile. (Indol-3-yl)acetamide <=> 3-Indoleacetonitrile + H2O (R04020, EC 4.2.1.84). Catalysed by nitrile hydratase subunit alpha: VAPA_1c17540; nitrile hydratase subunit beta: VAPA_1c17550.
- 3-Indoleacetonitrile <=> Indole-3-acetate. 3-Indoleacetonitrile + 2 H2O <=> Indole-3-acetate + Ammonia (R03093, EC 3.5.5.1). Catalysed by nitrilase: nitA, VAPA_1c30110, VAPA_2c12380.
- Benzoyl-CoA <=> Benzoate. ATP + Benzoate + CoA <=> AMP + Diphosphate + Benzoyl-CoA (R01422, EC 6.2.1.25). Catalysed by benzoate-CoA ligase: VAPA_1c00910.
- 4-Hydroxybenzoyl-CoA <=> 4-Hydroxybenzoate. 4-Hydroxybenzoyl-CoA + H2O <=> 4-Hydroxybenzoate + CoA (R01301, EC 3.1.2.23). Catalysed by 4-hydroxybenzoyl-CoA thioesterase: VAPA_1c16040, VAPA_1c40390.
- Phenylacetyl-CoA <=> Phenylacetic acid. Phenylacetyl-CoA + H2O <=> Phenylacetic acid + CoA (R09840, EC 3.1.2.-). Catalysed by acyl-CoA thioesterase: paaI (VAPA_1c13030).
- 3-Oxoadipyl-CoA <=> 3-Oxoadipate. Succinyl-CoA + 3-Oxoadipate <=> Succinate + 3-Oxoadipyl-CoA (R02990, EC 2.8.3.6). Catalysed by 3-oxoadipate CoA-transferase, alpha subunit: pcaI (VAPA_1c46110); 3-oxoadipate CoA-transferase, beta subunit: pcaJ (VAPA_1c46100).
- 3-Oxoadipate <=> 2-Maleylacetate. 3-Oxoadipate + NAD+ <=> 2-Maleylacetate + NADH + H+ (R02988, EC 1.3.1.32). Catalysed by maleylacetate reductase: VAPA_2c08920, VAPA_2c10450.
- 3-Oxoadipate <=> 2-Maleylacetate. 3-Oxoadipate + NADP+ <=> 2-Maleylacetate + NADPH + H+ (R02989, EC 1.3.1.32). Catalysed by maleylacetate reductase: VAPA_2c08920, VAPA_2c10450.
- L-Formylkynurenine <=> Formylanthranilate. L-Formylkynurenine + H2O <=> Formylanthranilate + L-Alanine (R03936, EC 3.7.1.3). Catalysed by kynureninase: kynU.
- Formylanthranilate <=> Anthranilate. Formylanthranilate + H2O <=> Formate + Anthranilate (R00988, EC 3.5.1.9). Catalysed by arylformamidase: kynB.
- Anthranilate <=> L-Kynurenine. L-Kynurenine + H2O <=> Anthranilate + L-Alanine (R00987, EC 3.7.1.3). Catalysed by kynureninase: kynU.
- 3-Hydroxyanthranilate <=> Cinnavalininate. 2 3-Hydroxyanthranilate + 4 Oxygen <=> Cinnavalininate + 2 Superoxide + 2 Hydrogen peroxide + 2 H+ (R02670, EC 1.11.1.21, 1.11.1.6). Catalysed by catalase: katE, katA1, katA2; catalase-peroxidase: katG.
- Nicotinate D-ribonucleotide <=> Nicotinate. Nicotinate D-ribonucleotide + Diphosphate + ADP + Orthophosphate <=> Nicotinate + 5-Phospho-alpha-D-ribose 1-diphosphate + ATP + H2O + H+ (R01724, EC 6.3.4.21). Catalysed by nicotinate phosphoribosyltransferase: pncB (VAPA_1c18580), pncB1 (VAPA_2c04300), pncB2 (VAPA_2c08280).
- Nicotinate <=> Nicotinamide. Nicotinamide + H2O <=> Nicotinate + Ammonia (R01268, EC 3.5.1.19). Catalysed by nicotinamidase/pyrazinamidase: VAPA_1c02220.
- Nicotinate D-ribonucleotide <=> Nicotinate D-ribonucleoside. Nicotinate D-ribonucleotide + H2O <=> Nicotinate D-ribonucleoside + Orthophosphate (R03346, EC 3.1.3.5). Catalysed by 5'-nucleotidase: VAPA_1c11240, VAPA_1c35900; 5'/3'-nucleotidase: surE.

Name of this pathway: Metabolic pathways - Variovorax paradoxus B4
KEGG pathway vpd01100
